1502.338 (emmamglass/Bacterial_Pathogens_GENRE_Database): Methane metabolism
Organism: Clostridium perfringens
11 reactions and 14 genes.
The model file names no subsystems; reactions are grouped by the subsystem or pathway that their identifiers have in BiGG, VMH, KEGG or MetaCyc, so a group may be only a fragment of its pathway.
Gene identifiers with a prefix, such as mhi:Mhar_0798, appear to be sequence matches in KEGG and can belong to other species.

1. Formylmethanofuran:(acceptor) oxidoreductase, EC 1.2.99.5
   Formylmethanofuran + A + H2O <=> Methanofuran + AH2 + CO2  (cytosol)
   Genes: mhi:Mhar_0798 or dat:HRM2_03480

2. rxn07849, EC 1.2.99.5
   H2O + Formylmethanofuran <=> Formate + Methanofuran  (cytosol)
   Genes: mhi:Mhar_0798 or dat:HRM2_03480

3. Formate dehydrogenase (NADP+), EC 1.17.1.10, 1.2.1.43
   NADP + Formate => NADPH + CO2  (cytosol)
   Genes: dsa:Desal_1735

4. carbon-monoxide,water:ferredoxin oxidoreductase, EC 1.2.7.4
   CO2 + 3 H+ + Reducedferredoxin <=> CO + H2O + Oxidizedferredoxin  (cytosol)
   Genes: cpe:CPE1796

5. Hydrogen:Coenzyme F420 Oxidoreductase, EC 1.12.98.1
   Coenzyme F420 + H+ + H2 <=> Reduced coenzyme F420  (cytosol)
   Genes: mpro:BJP34_09040

6. 5,10-methylenetetrahydromethanopterin:glycine hydroxymethyltransferase, EC 2.1.2.-, 2.1.2.1
   H4MPT + L-Serine <=> 5,10-Methylenetetrahydromethanopterin + H2O + Glycine  (cytosol)
   Genes: cpf:CPF_2184

7. (R)-2-phospho-3-sulfolactate phosphohydrolase, EC 3.1.3.71
   (2R)-Phosphosulfolactate + H2O => (2R)-3-Sulfolactate + Phosphate  (cytosol)
   Genes: cpf:CPF_2881

8. (2S)-Lactyl-2-Diphospho-5'-Guanosine:7,8-Didemethyl-8-Hydroxy-5-Deazariboflavin Lactylphosphotransferase, EC 2.7.8.28
   7,8-didemethyl-8-hydroxy-5-deazariboflavin + lactyl-(2)-diphospho-(5')-guanosine => 10-[(2S,3S,4R)-5-{[(1S)-1-carboxylatoethyl phosphonato]oxy}-2,3,4-trihydroxypentyl]-8-hydroxy- 2,4-dioxo-2H,3H,4H,10H-pyrimido[4,5-b]quinolin-3-ide + H+ + GMP  (cytosol)
   Genes: metf:CFE53_04155

9. Fructose-Bisphosphate Aldolase, Putative, EC 4.1.2.13
   Glycerone-phosphate + Glyceraldehyde3-phosphate <=> D-fructose-1,6-bisphosphate  (cytosol)
   Genes: cpe:CPE1350 or cpe:CPE0086

10. Phosphofructokinase, EC 2.7.1.11
   D-fructose-6-phosphate + ATP <=> D-fructose-1,6-bisphosphate + ADP + H+  (cytosol)
   Genes: cpe:CPE0361 or cpr:CPR_1446 or cpe:CPE1185

11. D-Arabino-Hex-3-Ulose-6-Phosphate Isomerase, EC 5.3.1.27
   D-arabino-6-Phospho-hex-3-ulose <=> D-fructose-6-phosphate  (cytosol)
   Genes: vil:CFK37_17675